Pentose and glucuronate interconversions in Lachnoclostridium nov ERR171262
Subsystem of AGORA2 Lachnoclostridium nov ERR171262, a genome-scale metabolic model of Lachnoclostridium nov ERR171262, version 2.01. It holds 12 reactions and 23 genes.
Reactions are grouped by the subsystem they have in other AGORA2 strains.

- D-ribulose 5-phosphate(2-) <-> D-Arabinose 5-phosphate in the cytoplasm. arabinose-5-phosphate isomerase (EC 5.3.1.13), encoded by ERR171262.contigs.RAST.CDS.398. MetaNetX MNXR300.
- L-arabinitol + NADP+ <-> L-arabinose + H+ + NADPH in the cytoplasm. L-arabinitol:NADP oxidoreductase (EC 1.1.1.21), encoded by ERR171262.contigs.RAST.CDS.414. MetaNetX MNXR757.
- L-arabinose <-> L-Ribulose in the cytoplasm. L-arabinose isomerase (EC 5.3.1.4), encoded by ERR171262.contigs.RAST.CDS.2278. MetaNetX MNXR5440.
- D-glucuronate <-> D-Fructuronate in the cytoplasm. glucuronate isomerase (D-glucuronate) (EC 5.3.1.12), encoded by ERR171262.contigs.RAST.CDS.4814 or ERR171262.contigs.RAST.CDS.5562. MetaNetX MNXR2849.
- D-Mannonate + NAD+ <-> D-Fructuronate + H+ + NADH in the cytoplasm. Mannonate oxidoreductase (EC 1.1.1.57), encoded by ERR171262.contigs.RAST.CDS.4883 or ERR171262.contigs.RAST.CDS.863 or ERR171262.contigs.RAST.CDS.965 or ERR171262.contigs.RAST.CDS.859. MetaNetX MNXR3421.
- D-Galacturonate <-> D-Tagaturonate in the cytoplasm. glucuronate isomerase (D-galacturonate) (EC 5.3.1.12), encoded by ERR171262.contigs.RAST.CDS.4814 or ERR171262.contigs.RAST.CDS.5562. MetaNetX MNXR84894.
- D-Altronate + NAD+ <-> H+ + NADH + D-Tagaturonate in the cytoplasm. tagaturonate reductase (EC 1.1.1.58), encoded by ERR171262.contigs.RAST.CDS.1049. MetaNetX MNXR4977.
- D-Mannonate -> 2-Dehydro-3-deoxy-D-gluconate + H2O in the cytoplasm. D-mannonate hydrolyase (EC 4.2.1.8), encoded by ERR171262.contigs.RAST.CDS.1080 or ERR171262.contigs.RAST.CDS.2745 or ERR171262.contigs.RAST.CDS.2585 or ERR171262.contigs.RAST.CDS.2754 or ERR171262.contigs.RAST.CDS.966 or ERR171262.contigs.RAST.CDS.2394. MetaNetX MNXR3617.
- 2-Dehydro-3-deoxy-D-gluconate + ATP -> 2-Dehydro-3-deoxy-D-gluconate 6-phosphate + ADP + H+ in the cytoplasm. 2-dehydro-3-deoxygluconokinase (EC 2.7.1.178, 2.7.1.45), encoded by ERR171262.contigs.RAST.CDS.4821 or ERR171262.contigs.RAST.CDS.1136 or ERR171262.contigs.RAST.CDS.4820.
- L-Ribulose 5-phosphate <-> D-xylulose 5-phosphate(2-) in the cytoplasm. L-ribulose-phosphate 4-epimerase (EC 5.1.3.4), encoded by ERR171262.contigs.RAST.CDS.1012 or ERR171262.contigs.RAST.CDS.2275. MetaNetX MNXR4588.
- 3-dehydro-L-gulonate + NADP+ <-> (4R,5S)-4,5,6-trihydroxy-2,3-dioxohexanoate + H+ + NADPH in the cytoplasm. 3-Dehydro-L-gulonate:NAD+ 2-oxidoreductase (EC 1.1.1.130), encoded by ERR171262.contigs.RAST.CDS.2660 or ERR171262.contigs.RAST.CDS.1101. MetaNetX MNXR5409.
- (4R,5S)-4,5,6-trihydroxy-2,3-dioxohexanoate + H+ + NADH -> 3-dehydro-L-gulonate + NAD+ in the cytoplasm. 2,3 dioxo-L-gulonate reductase (EC 1.1.1.-), encoded by ERR171262.contigs.RAST.CDS.1101 or ERR171262.contigs.RAST.CDS.2660. MetaNetX MNXR1722.